Glycerolipid metabolism in Methylomonas koyamae
Subsystem of mko_add_c0_from_modelseed (xinlia/BuildGEM), a genome-scale metabolic model of Methylomonas koyamae. It holds 8 reactions.
The model file names no subsystems; reactions are grouped by the subsystem or pathway that their identifiers have in BiGG, VMH, KEGG or MetaCyc, so a group may be only a fragment of its pathway.

1. Triacylglycerol acylhydrolase, EC 3.1.1.3
   Triglyceride + H2O => Fatty acid + 1,2-Diacyl-sn-glycerol + H+  (cytosol)

2. 1,2-diacyl-sn-glycerol acylhydrolase
   H2O + 1,2-Diacyl-sn-glycerol => Glyceride + H+ + Fatty acid  (cytosol)

3. 1-acylglycerol acylhydrolase, EC 3.1.1.23, 3.1.1.79
   H2O + Glyceride => Glycerol + Carboxylic acid + H+  (cytosol)

4. Glycerol:NADP+ oxidoreductase, EC 1.1.1.2, 1.1.1.21, 1.1.1.372
   NADP + Glycerol <=> NADPH + H+ + D-Glyceraldehyde  (cytosol)

5. ATP:1,2-diacylglycerol 3-phosphotransferase, EC 2.7.1.107
   1,2-Diacyl-sn-glycerol + ATP => ADP + H+ + 1,2-diacyl-sn-glycerol 3-phosphate  (cytosol)

6. acyl-CoA:1-acyl-sn-glycerol-3-phosphate 2-O-acyltransferase, EC 2.3.1.51
   1,2-diacyl-sn-glycerol 3-phosphate + CoA + 2 H+ => 1-Acyl-sn-glycerol 3-phosphate + Acyl-CoA  (cytosol)

7. UDPglucose:1,2-diacylglycerol 3-D-glucosyltransferase, EC 2.4.1.157, 2.4.1.336
   UDP-glucose + 1,2-Diacyl-sn-glycerol => UDP + Glcbeta1->3acyl2Gro  (cytosol)

8. Diglucosyl diacylglycerol synthase, EC 2.4.1.-, 2.4.1.315
   Glcbeta1->3acyl2Gro + UDP-glucose => Diglucosyl-diacylglycerol + UDP  (cytosol)